AGORA2 Kocuria palustris PEL: Vitamin B2 metabolism
Organism: Kocuria palustris PEL
14 reactions and 13 genes.
Reactions are grouped by the subsystem they have in other AGORA2 strains.

reaction | equation | compartment | EC | gene rule | PMID
3,4-Dihydroxy-2-butanone-4-phosphate synthase | D-ribulose 5-phosphate(2-) → 3,4-dihydroxy-2-butanone 4-phosphate + Formate + H+ | cytoplasm | 4.1.99.12 | 1236550.3."1976_10_6.peg or 1236550.3.1977_10_6".peg | -
riboflavin synthase | 4-(1-D-Ribitylamino)-5-aminouracil + 3,4-dihydroxy-2-butanone 4-phosphate → 6,7-Dimethyl-8-(1-D-ribityl)lumazine + 2 H2O + phosphate | cytoplasm | 2.5.1.9 | 1236550.3.1978_8.peg | -
riboflavin synthase | 2 6,7-Dimethyl-8-(1-D-ribityl)lumazine → 4-(1-D-Ribitylamino)-5-aminouracil + Riboflavin | cytoplasm | 2.5.1.9 | 1236550.3."1976_10_6.peg or 1236550.3.1977_10_6".peg | -
Riboflavin Kinase | ATP + Riboflavin → ADP + FMN + H+ | cytoplasm | 2.7.1.26 | 1236550.3.1210_17_19.peg | -
FMN Adenylyltransferase | ATP + FMN + H+ → FAD + Diphosphate | cytoplasm | 2.7.7.2 | 1236550.3.1210_17_19.peg | -
FMN reductase | FMN + H+ + NADH → Reduced FMN + NAD+ | cytoplasm | 1.5.1.29 | g.25806.CDS.1218 | -
Ferroxidase | 4 Fe2+ + 4 H+ + O2 → 4 Fe3+ + 2 H2O | cytoplasm | 1.16.3.1 | g.25806.CDS.1691 | -
GTP cyclohydrolase II | GTP + 3 H2O → 2,5-Diamino-6-hydroxy-4-(5-phosphoribosylamino)-pyrimidine + Formate + 2 H+ + Diphosphate | cytoplasm | 3.5.4.25 | 1236550.3."1976_10_6.peg or 1236550.3.1977_10_6".peg | -
diaminohydroxyphosphoribosylaminopyrimidine deaminase | 2,5-Diamino-6-hydroxy-4-(5-phosphoribosylamino)-pyrimidine + H2O + H+ → 5-Amino-6-(5-phosphoribosylamino)uracil + Ammonium | cytoplasm | 3.5.4.26 | g.25806.CDS.1648 and g.25806.CDS.1648 | -
5-amino-6-(5-phosphoribosylamino)uracil reductase | 5-Amino-6-(5-phosphoribosylamino)uracil + H+ + NADPH → 5-Amino-6-(5-phosphoribitylamino)uracil + NADP+ | cytoplasm | 1.1.1.193 | 1236550.3.1975_2_5.peg | -
GTP cyclohydrolase II (25drapp) | GTP + 3 H2O → 2,5-Diamino-6-(ribosylamino)-4-(3H)-pyrimidinone 5-phosphate + Formate + 2 H+ + Diphosphate | cytoplasm | 3.5.4.25 | 1236550.3.peg.1976 or 1236550.3.peg.1977 | -
diaminohydroxyphosphoribosylaminopryrimidine deaminase (25drapp) | 2,5-Diamino-6-(ribosylamino)-4-(3H)-pyrimidinone 5-phosphate + H2O + H+ → 5-Amino-6-(5-phosphoribosylamino)uracil + Ammonium | cytoplasm | 3.5.4.26 | 1236550.3.1975_2_5.peg | -
GTP diphosphokinase | ATP + GTP → AMP + Guanosine 3-diphosphate 5-triphosphate + H+ | cytoplasm | 2.7.6.5 | g.25806.CDS.83 | -
5-Nucleotidase (dTMP) | H2O + NMN → phosphate + N-Ribosylnicotinamide | cytoplasm | 3.1.3.35, 3.1.3.5, 3.1.3.89 | g.25806.CDS.675 or g.25806.CDS.220 | -